AGORA2 Escherichia coli O104 H4 str Ec11 4988: Fluorobenzoate degradation
Organism: Escherichia coli O104 H4 str Ec11 4988
3 reactions and 1 gene.

1. 3-fluorocyclohexadiene-cis,cis-1,2-diol-1-carboxylate:NAD+oxidoreductase (decarboxylating) (3FCHDCOR)
   3-Fluorocyclohexadiene-cis,cis-1,2-diol-1-carboxylate + NAD+ → 3-Fluorocatechol + CO2 + NADH  (cytosol)
   Genes: WP_000347664.1

2. 4-fluorocyclohexadiene-cis,cis-1,2-diol-1-carboxylate:NAD+oxidoreductase (decarboxylating) (4FCHDCOR)
   4-Fluorocyclohexadiene-cis,cis-1,2-diol-1-carboxylate + NAD+ ⇌ 4-Fluorocatechol + CO2 + NADH  (cytosol)
   Genes: WP_000347664.1

3. 5-Fluorocyclohexadiene-cis,cis-1,2-diol-1-carboxylate:NAD+oxidoreductase (decarboxylating) (5FCHDCOR)
   5-Fluorocyclohexadiene-cis,cis-1,2-diol-1-carboxylate + NAD+ ⇌ 4-Fluorocatechol + CO2 + NADH  (cytosol)
   Genes: WP_000347664.1